# Phospholipid Biosynthesis CL(19:0cycw7/15:0cycw5/15:0cycw5/17:0cycw7) (SMP0001314, PW001298)

Organism: Escherichia coli
Category: Metabolite Pathway / Metabolic

## Reactions and transport
1. Dihydroxyacetone phosphate + Hydrogen Ion + NADPH => NADP + Glycerol 3-phosphate; catalyst: glycerol-3-phosphate dehydrogenase (aerobic) (gpsA); EC 1.1.1.94
2. Acyl carrier protein (acpP) + Glycerol 3-phosphate => Acyl carrier protein (acpP) + LPA(18:1(9Z)/0:0); catalyst: Glycerol-3-phosphate acyltransferase (plsB)
3. LPA(18:1(9Z)/0:0) + Stearoyl-CoA => Coenzyme A + DG(19:1(9Z)/18:1(9Z)/0:0); catalyst: 1-acyl-sn-glycerol-3-phosphate acyltransferase (plsC)
4. Cytidine triphosphate + Hydrogen Ion + DG(19:1(9Z)/18:1(9Z)/0:0) => CDP-DG(19:1(9Z)/18:1(9Z)) + Pyrophosphate; catalyst: Phosphatidate cytidylyltransferase (cdsA)
5. CDP-DG(19:1(9Z)/18:1(9Z)) + Glycerol 3-phosphate => Cytidine monophosphate + Hydrogen Ion + PGP(18:1(9Z)/18:1(9Z)); catalyst: CDP-diacylglycerol--glycerol-3-phosphate 3-phosphatidyltransferase (pgsA)
6. CDP-DG(19:1(9Z)/18:1(9Z)) + L-Serine => Cytidine monophosphate + Hydrogen Ion + PS(19:iso/18:1(9Z)); catalyst: CDP-diacylglycerol--serine O-phosphatidyltransferase (pssA)
7. Acyl carrier protein (acpP) + LPA(18:1(9Z)/0:0) => Acyl carrier protein (acpP) + DG(19:1(9Z)/18:1(9Z)/0:0); catalyst: 1-acyl-sn-glycerol-3-phosphate acyltransferase (plsC)
8. Octadecenoyl-CoA (N-C18:1CoA) + Glycerol 3-phosphate => Coenzyme A + LPA(18:1(9Z)/0:0); catalyst: Glycerol-3-phosphate acyltransferase (plsB)
9. Hydrogen ion + PS(15:0/19:iso) => PE(15:0/19:iso) + Carbon dioxide; catalyst: Phosphatidylserine decarboxylase proenzyme (psd)
10. PE(15:0/19:iso) + PG(15:0/17:0cycw7c) => Ethanolamine + CL(19:0cycv8c/15:0cyclo/15:0cyclo/17:0cycw7c); catalyst: cardiolipin synthase c (clsC)

## Linked pathways
glycolysis and pyruvate dehydrogenase (SMP00807)

## Proteins
1-acyl-sn-glycerol-3-phosphate acyltransferase (plsC, P26647); Glycerol-3-phosphate dehydrogenase [NAD(P)+] (gpsA, P0A6S7); CDP-diacylglycerol--serine O-phosphatidyltransferase (pssA, P23830); Acyl carrier protein (acpP, P0A6A8); Glycerol-3-phosphate acyltransferase (plsB, P0A7A7); CDP-diacylglycerol--glycerol-3-phosphate 3-phosphatidyltransferase (pgsA, P0ABF8); cardiolipin synthase c (clsC, P75919); Phosphatidate cytidylyltransferase (cdsA, P0ABG1); Phosphatidylserine decarboxylase proenzyme (psd, P0A8K1)

## Metabolites
CDP-DG(19:1(9Z)/18:1(9Z)); CL(19:0cycv8c/15:0cyclo/15:0cyclo/17:0cycw7c); Carbon dioxide; Coenzyme A; Cytidine monophosphate; Cytidine triphosphate; DG(19:1(9Z)/18:1(9Z)/0:0); Dihydroxyacetone phosphate; Ethanolamine; Glycerol 3-phosphate; Hydrogen Ion; Hydrogen ion; L-Serine; LPA(18:1(9Z)/0:0); NADP; NADPH; Octadecenoyl-CoA (N-C18:1CoA); PE(15:0/19:iso); PG(15:0/17:0cycw7c); PGP(18:1(9Z)/18:1(9Z)); PS(15:0/19:iso); PS(19:iso/18:1(9Z)); Pyrophosphate; Stearoyl-CoA

## Summary
Phospholipids are membrane components in E. coli. The major phospholipids of E. coli are phosphatidylethanolamine, phosphatidylglycerol, and cardiolipin. All phospholipids contain sn-glycerol-3-phosphate esterified with fatty acids at the sn-1 and sn-2 positions. The reaction starts from a glycerone phosphate (dihydroxyacetone phosphate) produced in glycolysis. The glycerone phosphate is transformed into an sn-glycerol 3-phosphate (glycerol 3 phosphate) by NADPH-driven glycerol-3-phosphate dehydrogenase. sn-Glycerol 3-phosphate is transformed to a 1-acyl-sn-glycerol 3-phosphate (lysophosphatidic acid). This can be achieved by an sn-glycerol-3-phosphate acyltransferase that interacts either with a long-chain acyl-CoA or with an acyl-[acp]. The 1-acyl-sn-glycerol 3-phosphate is transformed into a 1,2-diacyl-sn-glycerol 3-phosphate (phosphatidic acid) through a 1-acylglycerol-3-phosphate O-acyltransferase. This compound is then converted into a CPD-diacylglycerol through a CTP phosphatidate cytididyltransferase. CPD-diacylglycerol can be transformed either into an L-1-phosphatidylserine or an L-1-phosphatidylglycerol-phosphate through a phosphatidylserine synthase or a phosphatidylglycerophosphate synthase, respectively. The L-1-phosphatidylserine transforms into L-1-phosphatidylethanolamine through a phosphatidylserine decarboxylase. On the other hand, L-1-phosphatidylglycerol-phosphate gets transformed into an L-1-phosphatidyl-glycerol through a phosphatidylglycerophosphatase. These 2 products combine to produce a cardiolipin and an ethanolamine. The L-1 phosphatidyl-glycerol can also interact with cardiolipin synthase resulting in a glycerol and a cardiolipin.

## References
PMID 26443744, PMID 8041620, PMID 9278503, PMID 16738553, PMID 10074094, PMID 6251087, PMID 6997313, PMID 1557036, PMID 2995358, PMID 2002065, PMID 9205837, PMID 3042771, PMID 7610040, PMID 3003065, PMID 8195097, PMID 9097040, PMID 2846511, PMID 8940025